AGORA2 Escherichia coli KTE7: Heme synthesis
Organism: Escherichia coli KTE7
9 reactions and 11 genes.

1. Ferrochelatase, Cytosol (FCLTc)
   Fe2+ + Protoporphyrin → 2 proton + Protoheme  (cytosol)
   Genes: WAW_RS19885

2. Heme O synthase (HEMEOS), EC 2.5.1.-
   Farnesyl diphosphate + Water + Protoheme → Heme O + Diphosphate  (cytosol)
   Genes: WAW_RS20115

3. glutamate-1-semialdehyde aminotransferase (G1SAT), EC 5.4.3.8
   L-Glutamate 1-semialdehyde ⇌ 5-Amino-4-oxopentanoate  (cytosol)
   Genes: WAW_RS21315

4. Porphobilinogen Synthase (PPBNGS), EC 4.2.1.24
   2 5-Amino-4-oxopentanoate → 2 Water + proton + Porphobilinogen  (cytosol)
   Genes: WAW_RS20380

5. Hydroxymethylbilane Synthase (HMBS), EC 2.5.1.61, 4.3.1.8
   Water + 4 Porphobilinogen → Hydroxymethylbilane + 4 Ammonium  (cytosol)
   Genes: WAW_RS01190

6. Uroporphyrinogen-Iii Synthase (UPP3S), EC 4.2.1.75
   Hydroxymethylbilane → Water + Uroporphyrinogen III  (cytosol)
   Genes: (WP_000026059.1 or WAW_RS01195) or (WP_001275885.1 or WAW_RS20480)

7. Uroporphyrinogen Decarboxylase (Uroporphyrinogen Iii) (UPPDC1), EC 4.1.1.37
   4 proton + Uroporphyrinogen III → 4 Carbon dioxide + Coproporphyrinogen III  (cytosol)
   Genes: WAW_RS00135

8. Coproporphyrinogen Oxidase (O2 Required) (CPPPGO), EC 1.3.3.3
   Coproporphyrinogen III + 2 proton + O2 → 2 Carbon dioxide + 2 Water + Protoporphyrinogen IX  (cytosol)
   Genes: WAW_RS08610

9. uroporphyrinogen decarboxylase (uroporphyrinogen I) (UPPDC2b), EC 4.1.1.37
   UroporphyrinogenI + 4 proton → 4 Carbon dioxide + Coproporphyrinogen I  (cytosol)
   Genes: WAW_RS00135

Genes: WAW_RS08610, WAW_RS19885, WAW_RS21315, WAW_RS20115, WAW_RS01190, WAW_RS20380, WP_000026059.1, WAW_RS01195, WP_001275885.1, WAW_RS20480, WAW_RS00135